Fatty acid synthesis in an organism or community that the file does not name
Subsystem of SRR9275217.asm1 (Gibbons-Lab/2021_microbiome_course_data), a genome-scale metabolic model of an organism or community that the file does not name. It holds 4 reactions and 1 gene.
The model file names no subsystems; reactions are grouped by the subsystem or pathway that their identifiers have in BiGG, VMH, KEGG or MetaCyc, so a group may be only a fragment of its pathway.

reaction | equation | compartment | EC | gene rule | PMID
FASC141ACP: Fatty acid biosynthesis (n-C14:1) | Dodecanoyl-ACP (n-C12:0ACP) + 2 H+ + Malonyl-[acyl-carrier protein] + NADPH => Acyl carrier protein + CO2 + H2O + NADP+ + Cis-tetradec-7-enoyl-[acyl-carrier protein] (n-C14:1) | cytosol | - | - | -
KAS13: B-ketoacyl synthetase (octadecanoate) | Acetyl-CoA + 23 H+ + 8 Malonyl CoA + 16 NADPH => 8 CO2 + 9 CoA + 7 H2O + 16 NADP+ + Octadecanoate (n-C18:0) | cytosol | 2.3.1.41 | k141_767_40 | -
KAS17: B-ketoacyl synthetase (n-C18:1) | Acetyl-CoA + 22 H+ + 8 Malonyl CoA + 15 NADPH => 8 CO2 + 9 CoA + 7 H2O + 15 NADP+ + Octadecenoate (n-C18:1) | cytosol | - | k141_767_40 | -
KAS7: B-ketoacyl synthetase (n-C16:1) | Acetyl-CoA + 19 H+ + 7 Malonyl CoA + 13 NADPH => 7 CO2 + 8 CoA + 6 H2O + Hexadecenoate (n-C16:1) + 13 NADP+ | cytosol | - | k141_767_40 | -